One subsystem of gapseq_com (YunliEricHsieh/IMIC), a genome-scale metabolic model of an organism or community that the file does not name: 12 reactions and 7 genes.
The model file names no subsystems; reactions are grouped by the subsystem or pathway that their identifiers have in BiGG, VMH, KEGG or MetaCyc, so a group may be only a fragment of its pathway.

reaction | equation | compartment | EC | gene rule | PMID
(S)-4-Amino-5-oxopentanoate:NADP+ 5-oxidoreductase | L-Glutamyl 1-phosphate-c0 + NADPH-c0 → L-Glutamate1-semialdehyde-c0 + NADP-c0 + Phosphate-c0 | c 8 | - | HLX50_22305 | -
Carbamoyl-phosphate:L-ornithine carbamoyltransferase | H+-c0 + Citrulline-c0 + Phosphate-c0 → Carbamoylphosphate-c0 + Ornithine-c0 | c 8 | - | - | -
Carbamoyl-phosphate:L-ornithine carbamoyltransferase | Carbamoylphosphate-c0 + Ornithine-c0 → H+-c0 + Citrulline-c0 + Phosphate-c0 | c 8 | - | HLX50_05325 | -
L-glutamate-5-semialdehyde:NADP+ 5-oxidoreductase (phosphorylating) | H+-c0 + L-Glutamyl 5-phosphate-c0 + NADPH-c0 → L-Glutamate5-semialdehyde-c0 + NADP-c0 + Phosphate-c0 | c 8 | - | HLX50_19445 | -
R03314 | L-Glutamate5-semialdehyde-c0 → H+-c0 + 1-Pyrroline-5-carboxylate-c0 + H2O-c0 | c 8 | - | - | -
L-erythro-4-Hydroxyglutamate:NAD+ oxidoreductase | 2 H+-c0 + NADH-c0 + 4-Hydroxy-L-glutamate-c0 → L-4-Hydroxyglutamatesemialdehyde-c0 + NAD-c0 + H2O-c0 | c 8 | - | HLX50_11290 | -
L-erythro-4-Hydroxyglutamate:NAD+ oxidoreductase | L-4-Hydroxyglutamatesemialdehyde-c0 + NAD-c0 + H2O-c0 → 2 H+-c0 + NADH-c0 + 4-Hydroxy-L-glutamate-c0 | c 8 | - | HLX50_10790 | -
L-Glutamine amidohydrolase | L-Glutamine-c0 + H2O-c0 → NH3-c0 + L-Glutamate-c0 | c 8 | - | - | -
ATP:L-glutamate 5-phosphotransferase | ATP-c0 + L-Glutamate-c0 → L-Glutamyl 5-phosphate-c0 + ADP-c0 | c 8 | - | - | -
ATP:L-glutamate 5-phosphotransferase | L-Glutamyl 5-phosphate-c0 + ADP-c0 → ATP-c0 + L-Glutamate-c0 | c 8 | - | HLX50_21190 | -
L-Arginine amidinohydrolase | L-Arginine-c0 + H2O-c0 → Urea-c0 + Ornithine-c0 | c 8 | - | HLX50_07965 | -
proline oxidase | L-Proline-c0 + Ubiquinone-8-c0 → H+-c0 + 1-Pyrroline-5-carboxylate-c0 + Ubiquinol-8-c0 | c 8 | - | - | -

Genes: HLX50_07965, HLX50_05325, HLX50_19445, HLX50_22305, HLX50_11290, HLX50_21190, HLX50_10790

Subsystem: L-citrulline biosynthesis